Reactions with no subsystem in an organism or community that the file does not name (part 9 of 9)
Subsystem of mCADM2 (ssbio/Alveolar-Macrophage), a genome-scale metabolic model of an organism or community that the file does not name. It holds 2913 reactions.

reaction | equation | compartment | EC | gene rule | PMID
'MAR09906' | 'MAM01371c[c]' + 'MAM02040c[c]' + 'MAM02963e[e]' → 'MAM01285c[c]' + 'MAM02039c[c]' + 'MAM02751c[c]' + 'MAM02963c[c]' | cytosol | - | - | -
'MAR09910' | 'MAM01371c[c]' + 'MAM02040c[c]' + 'MAM02842c[c]' → 'MAM01285c[c]' + 'MAM02039c[c]' + 'MAM02751c[c]' + 'MAM02842e[e]' | cytosol | - | - | -
'MAR10010' | 'MAM01371c[c]' + 'MAM02040c[c]' + 'MAM02402c[c]' → 'MAM01285c[c]' + 'MAM02039c[c]' + 'MAM02402e[e]' + 'MAM02751c[c]' | cytosol | - | - | -
'MAR10014' | 'MAM00745c[c]' + 'MAM01371c[c]' + 'MAM02040c[c]' → 'MAM01285c[c]' + 'MAM02039c[c]' + 'MAM02751c[c]' + 'MAM00745e[e]' | cytosol | - | - | -
'MAR10020' | 'MAM01371c[c]' + 'MAM02040c[c]' + 'MAM02964c[c]' → 'MAM01285c[c]' + 'MAM02039c[c]' + 'MAM02751c[c]' + 'MAM02964e[e]' | cytosol | - | - | -
'MAR10155' | 'MAM01371c[c]' + 'MAM02040c[c]' + 'MAM01087c[c]' → 'MAM01285c[c]' + 'MAM02039c[c]' + 'MAM02751c[c]' + 'MAM01087e[e]' | cytosol | - | - | -
'MAR10451' | 'MAM01371c[c]' + 'MAM02040c[c]' + 'MAM02966c[c]' → 'MAM01285c[c]' + 'MAM02039c[c]' + 'MAM02751c[c]' + 'MAM02966e[e]' | cytosol | - | - | -
'MAR10453' | 'MAM01371c[c]' + 'MAM02040c[c]' + 'MAM03129c[c]' → 'MAM01285c[c]' + 'MAM02039c[c]' + 'MAM02751c[c]' + 'MAM03129e[e]' | cytosol | - | - | -
'MAR10454' | 'MAM01371c[c]' + 'MAM02040c[c]' + 'MAM02950c[c]' → 'MAM01285c[c]' + 'MAM02039c[c]' + 'MAM02751c[c]' + 'MAM02950e[e]' | cytosol | - | - | -
'MAR02641' | 'MAM02040e[e]' + 'MAM02563e[e]' ⇌ 'MAM02184e[e]' + 'MAM02562e[e]' | cytosol | - | - | -
'MAR03127' | 'MAM02040e[e]' + 'MAM02551e[e]' ⇌ 'MAM02550e[e]' + 'MAM02429e[e]' | cytosol | - | - | -
'MAR08968' | 'MAM01802e[e]' + 'MAM02040e[e]' → 'MAM01334e[e]' + 2 'MAM02039e[e]' + 'MAM01828e[e]' | cytosol | - | - | -
'MAR08969' | 'MAM02040e[e]' + 'MAM01828e[e]' → 'MAM02751e[e]' + 'MAM02842e[e]' | cytosol | - | - | -
'MAR07686' | 'MAM02147c[c]' + 'MAM02983e[e]' ⇌ 'MAM02147e[e]' + 'MAM02983c[c]' | cytosol | - | - | -
'MAR07687' | 3 'MAM02147e[e]' + 'MAM02985c[c]' → 3 'MAM02147c[c]' + 'MAM02985e[e]' | cytosol | - | - | -
'MAR04949' | 'MAM03121c[c]' ⇌ 'MAM03121e[e]' | cytosol | - | - | -
'MAR07631' | 'MAM01413c[c]' + 'MAM02200c[c]' + 4 'MAM02519e[e]' → 'MAM01413e[e]' + 'MAM02200e[e]' + 4 'MAM02519c[c]' | cytosol | - | - | -
'MAR06243' | 'MAM02897c[c]' ⇌ 'MAM02897e[e]' | cytosol | - | - | -
'MAR08537' | 'MAM02630c[c]' + 'MAM02978c[c]' + 'MAM03101c[c]' → 'MAM00965c[c]' + 'MAM02354c[c]' | cytosol | - | - | -
'MAR08081' | 'MAM02354c[c]' ⇌ 'MAM02354e[e]' | cytosol | - | - | -
'MAR08541' | 'MAM02630c[c]' + 2 'MAM03101c[c]' → 2 'MAM02354c[c]' | cytosol | - | - | -
'MAR08544' | 'MAM02175c[c]' + 'MAM03101c[c]' → 'MAM00807c[c]' + 'MAM02039c[c]' + 'MAM02174c[c]' | cytosol | - | - | -
'MAR08543' | 'MAM00807c[c]' + 'MAM02175c[c]' → 'MAM00739c[c]' + 'MAM02039c[c]' + 'MAM02174c[c]' | cytosol | - | - | -
'MAR08671' | 'MAM01442e[e]' + 2 'MAM02174c[c]' → 'MAM01442c[c]' + 2 'MAM02174e[e]' | cytosol | - | - | -
'MAR08924' | 'MAM02174e[e]' + 2 'MAM02519e[e]' → 'MAM02174c[c]' + 2 'MAM02519c[c]' | cytosol | - | - | -
'MAR06728' | 'MAM02630c[c]' + 'MAM02978c[c]' + 'MAM03101c[c]' → 'MAM01698c[c]' + 'MAM02040c[c]' + 'MAM02354c[c]' | cytosol | - | - | -
'MAR06768' | 'MAM01306c[c]' + 'MAM03101c[c]' → 'MAM01005c[c]' + 'MAM01974c[c]' | cytosol | - | - | -
'MAR06772' | 'MAM01005c[c]' + 'MAM02630c[c]' → 'MAM01596c[c]' + 'MAM02135c[c]' | cytosol | - | - | -
'MAR06774' | 'MAM02135c[c]' + 'MAM02630c[c]' → 'MAM01010c[c]' + 'MAM02039c[c]' | cytosol | - | - | -
'MAR06776' | 'MAM01010c[c]' → 'MAM01863c[c]' | cytosol | - | - | -
'MAR05074' | 'MAM03101c[c]' ⇌ 'MAM03101e[e]' | cytosol | - | - | -
'MAR07657' | 'MAM01442e[e]' + 2 'MAM02519e[e]' + 'MAM03101e[e]' → 'MAM01442c[c]' + 2 'MAM02519c[c]' + 'MAM03101c[c]' | cytosol | - | - | -
'MAR03850' | 'MAM02880c[c]' ⇌ 'MAM02880x[x]' | cytosol | - | - | -
'MAR04202' | 'MAM02470c[c]' + 'MAM02552c[c]' → 'MAM01831c[c]' + 'MAM02039c[c]' + 'MAM02553c[c]' | cytosol | - | - | -
'MAR06599' | 'MAM03790c[c]' ⇌ 'MAM03790m[m]' | cytosol | - | - | -
'MAR05644' | 'MAM02519e[e]' + 'MAM02896e[e]' + 'MAM02993c[c]' → 'MAM02519c[c]' + 'MAM02896c[c]' + 'MAM02993e[e]' | cytosol | - | - | -
'MAR03883' | 'MAM02896c[c]' → 'MAM02039c[c]' + 'MAM02578c[c]' + 'MAM02819c[c]' | cytosol | - | - | -
'MAR04200' | 'MAM02896c[c]' → 'MAM01654c[c]' + 'MAM02040c[c]' | cytosol | - | - | -
'MAR05785' | 'MAM02519e[e]' + 'MAM02896c[c]' + 'MAM02993e[e]' → 'MAM02519c[c]' + 'MAM02896e[e]' + 'MAM02993c[c]' | cytosol | - | - | -
'MAR06375' | 'MAM02519e[e]' + 'MAM02896e[e]' → 'MAM02519c[c]' + 'MAM02896c[c]' | cytosol | - | - | -
'MAR08687' | 'MAM01629e[e]' + 'MAM02896c[c]' → 'MAM01629c[c]' + 'MAM02896e[e]' | cytosol | - | - | -
'MAR04468' | 'MAM02896c[c]' ⇌ 'MAM02896x[x]' | cytosol | - | - | -
'MAR05764' | 'MAM01369e[e]' + 'MAM02519e[e]' + 'MAM02993c[c]' → 'MAM01369c[c]' + 'MAM02519c[c]' + 'MAM02993e[e]' | cytosol | - | - | -
'MAR05091' | 'MAM02993e[e]' → 'MAM02993c[c]' | cytosol | - | - | -
'MAR05326' | 'MAM02519e[e]' + 'MAM02993e[e]' → 'MAM02519c[c]' + 'MAM02993c[c]' | cytosol | - | - | -
'MAR07593' | 'MAM01442e[e]' + 2 'MAM02519e[e]' + 'MAM02993e[e]' → 'MAM01442c[c]' + 2 'MAM02519c[c]' + 'MAM02993c[c]' | cytosol | - | - | -
'MAR02647' | 3 'MAM02041e[e]' + 2 'MAM03330e[e]' → 6 'MAM02039e[e]' + 2 'MAM02040e[e]' + 2 'MAM02949e[e]' + 2 'MAM03525e[e]' | cytosol | - | - | -
'MAR04896' | 'MAM02630c[c]' ⇌ 'MAM02630e[e]' | cytosol | - | - | -
'MAR06865' | 'MAM01369e[e]' + 'MAM01442e[e]' + 2 'MAM02519e[e]' → 'MAM01369c[c]' + 'MAM01442c[c]' + 2 'MAM02519c[c]' | cytosol | - | - | -
'MAR08753' | 'MAM02470c[c]' ⇌ 'MAM02470l[l]' | cytosol | - | - | -
'MAR08813' | 'MAM00552c[c]' + 'MAM01371c[c]' → 'MAM00551c[c]' + 'MAM01285c[c]' + 'MAM02039c[c]' | cytosol | - | - | -
'MAR08815' | 'MAM00552c[c]' + 'MAM01371c[c]' → 'MAM01285c[c]' + 'MAM02039c[c]' + 'MAM02735c[c]' | cytosol | - | - | -
'MAR08824' | 'MAM00554c[c]' + 'MAM01371c[c]' → 'MAM01285c[c]' + 'MAM02039c[c]' + 'MAM02735c[c]' | cytosol | - | - | -
'MAR06506' | 'MAM01371c[c]' + 'MAM02842c[c]' → 'MAM01285c[c]' + 'MAM01828c[c]' + 'MAM02039c[c]' | cytosol | - | - | -
'MAR04066' | 'MAM01371c[c]' + 'MAM02817c[c]' → 'MAM01285c[c]' + 'MAM02039c[c]' + 'MAM02818c[c]' | cytosol | - | - | -
'MAR04068' | 'MAM01371c[c]' + 'MAM02815c[c]' → 'MAM01285c[c]' + 'MAM02039c[c]' + 'MAM02816c[c]' | cytosol | - | - | -
'MAR05303' | 'MAM01371c[c]' ⇌ 'MAM01371e[e]' | cytosol | - | - | -
'MAR01472' | 'MAM01371c[c]' + 'MAM01745c[c]' → 'MAM01285c[c]' + 'MAM02039c[c]' + 'MAM03960c[c]' | cytosol | - | - | -
'MAR01038' | 'MAM03960c[c]' ⇌ 'MAM01690c[c]' + 'MAM01981c[c]' | cytosol | - | - | -
'MAR05314' | 'MAM02519e[e]' + 'MAM03135e[e]' → 'MAM02519c[c]' + 'MAM03135c[c]' | cytosol | - | - | -
'MAR05089' | 'MAM03135c[c]' ⇌ 'MAM03135e[e]' | cytosol | - | - | -
'MAR05328' | 'MAM01370e[e]' + 'MAM02519e[e]' → 'MAM01370c[c]' + 'MAM02519c[c]' | cytosol | - | - | -
'MAR05451' | 2 'MAM02519e[e]' + 'MAM02961e[e]' → 2 'MAM02519c[c]' + 'MAM02961c[c]' | cytosol | - | - | -
'MAR05995' | 'MAM01587e[e]' + 2 'MAM02519e[e]' → 'MAM01587c[c]' + 2 'MAM02519c[c]' | cytosol | - | - | -
'MAR06356' | 2 'MAM02519e[e]' + 'MAM02996e[e]' → 2 'MAM02519c[c]' + 'MAM02996c[c]' | cytosol | - | - | -
'MAR05033' | 'MAM02996c[c]' ⇌ 'MAM02996m[m]' | cytosol | - | - | -
'MAR06357' | 'MAM02170e[e]' + 2 'MAM02519e[e]' → 'MAM02170c[c]' + 2 'MAM02519c[c]' | cytosol | - | - | -
'MAR06379' | 'MAM02136e[e]' + 'MAM02519e[e]' → 'MAM02136c[c]' + 'MAM02519c[c]' | cytosol | - | - | -
'MAR02418' | 'MAM01580m[m]' + 'MAM02943c[c]' ⇌ 'MAM01580c[c]' + 'MAM02943m[m]' | cytosol | - | - | -
'MAR02420' | 'MAM01580m[m]' + 'MAM02439c[c]' ⇌ 'MAM01580c[c]' + 'MAM02439m[m]' | cytosol | - | - | -
'MAR03379' | 'MAM02040m[m]' + 'MAM03361m[m]' ⇌ 'MAM03350m[m]' | cytosol | - | - | -
'MAR05098' | 'MAM01802m[m]' + 'MAM02040m[m]' + 'MAM02345m[m]' → 'MAM00174m[m]' + 'MAM01803m[m]' | cytosol | - | - | -
'MAR06489' | 'MAM00174m[m]' ⇌ 'MAM00174c[c]' | cytosol | - | - | -
'MAR05181' | 'MAM01802m[m]' + 'MAM02040m[m]' + 'MAM02495m[m]' → 'MAM00178m[m]' + 'MAM01803m[m]' | cytosol | - | - | -
'MAR06586' | 'MAM00178m[m]' ⇌ 'MAM00178c[c]' | cytosol | - | - | -
'MAR05192' | 'MAM01802m[m]' + 'MAM02040m[m]' + 'MAM03982m[m]' → 'MAM01803m[m]' + 'MAM03265m[m]' | cytosol | - | - | -
'MAR04616' | 'MAM03265m[m]' ⇌ 'MAM03265c[c]' | cytosol | - | - | -
'MAR05329' | 'MAM01802m[m]' + 'MAM02040m[m]' + 'MAM02678m[m]' → 'MAM01803m[m]' + 'MAM03218m[m]' | cytosol | - | - | -
'MAR06491' | 'MAM03218m[m]' ⇌ 'MAM03218c[c]' | cytosol | - | - | -
'MAR05357' | 'MAM01802m[m]' + 'MAM02040m[m]' + 'MAM02391m[m]' → 'MAM01803m[m]' + 'MAM03249m[m]' | cytosol | - | - | -
'MAR06688' | 'MAM03249m[m]' ⇌ 'MAM03249c[c]' | cytosol | - | - | -
'MAR05371' | 'MAM01802m[m]' + 'MAM02040m[m]' + 'MAM02941m[m]' → 'MAM01803m[m]' + 'MAM03230m[m]' | cytosol | - | - | -
'MAR06528' | 'MAM03230m[m]' ⇌ 'MAM03230c[c]' | cytosol | - | - | -
'MAR05999' | 'MAM00826m[m]' + 'MAM02040m[m]' → 'MAM03242m[m]' | cytosol | - | - | -
'MAR06503' | 'MAM03242m[m]' ⇌ 'MAM03242c[c]' | cytosol | - | - | -
'MAR04988' | 'MAM03205m[m]' → 'MAM02830m[m]' | cytosol | - | - | -
'MAR03762' | 'MAM00661c[c]' ⇌ 'MAM00661m[m]' | cytosol | - | - | -
'MAR03378' | 'MAM03361m[m]' ⇌ 'MAM03360m[m]' | cytosol | - | - | -
'MAR08998' | 'MAM03103c[c]' ⇌ 'MAM03103m[m]' | cytosol | - | - | -
'MAR08220' | 'MAM01699c[c]' + 'MAM01802c[c]' → 'MAM01430c[c]' + 'MAM01803c[c]' | cytosol | - | - | -
'MAR00730' | 'MAM01430c[c]' ⇌ 'MAM01430r[r]' | cytosol | - | - | -
'MAR08248' | 'MAM01430r[r]' + 'MAM03108r[r]' → 'MAM01972r[r]' + 'MAM02039r[r]' + 'MAM03106r[r]' | cytosol | - | - | -
'MAR12040' | 'MAM01430e[e]' ⇌ 'MAM01430c[c]' | cytosol | - | - | -
'MAR02119' | 'MAM02630c[c]' + 'MAM02978c[c]' + 'MAM03089c[c]' → 'MAM01107c[c]' + 'MAM01698c[c]' + 'MAM02040c[c]' | cytosol | - | - | -
'MAR00615' | 'MAM00238c[c]' + 'MAM01428c[c]' → 'MAM01590c[c]' + 'MAM02039c[c]' + 'MAM02697c[c]' | cytosol | - | - | -
'MAR01169' | 'MAM01802m[m]' + 'MAM02914c[c]' → 'MAM01690c[c]' + 'MAM01803m[m]' | cytosol | - | - | -
'MAR01615' | 'MAM02914c[c]' + 'MAM01426c[c]' → 'MAM01590c[c]' + 'MAM02039c[c]' + 'MAM02717c[c]' | cytosol | - | - | -
'MAR01454' | 'MAM02187c[c]' → 'MAM01706c[c]' | cytosol | - | - | -
'MAR06502' | 'MAM03655r[r]' → 'MAM03655x[x]' | cytosol | - | - | -
'MAR05427' | 'MAM01373r[r]' + 'MAM02555r[r]' + 'MAM02630r[r]' → 'MAM02040r[r]' + 'MAM02554r[r]' + 'MAM03798r[r]' | cytosol | - | - | -
'MAR06769' | 'MAM03798r[r]' ⇌ 'MAM03798c[c]' | cytosol | - | - | -
'MAR08559' | 'MAM02783r[r]' ⇌ 'MAM02794r[r]' | cytosol | - | - | -
'MAR08560' | 'MAM02786r[r]' ⇌ 'MAM02794r[r]' | cytosol | - | - | -
'MAR02026' | 2 'MAM01806r[r]' → 'MAM02759r[r]' + 'MAM02764r[r]' | cytosol | - | - | -
'MAR01468' | 'MAM02187x[x]' ⇌ 'MAM01706x[x]' | cytosol | - | - | -
'MAR10388' | 'MAM00167c[c]' ⇌ 'MAM00167e[e]' | cytosol | - | - | -
'MAR09641' | 'MAM02929c[c]' ⇌ 'MAM02929e[e]' | cytosol | - | - | -
'MAR04244' | 'MAM00788c[c]' + 'MAM01306c[c]' → 'MAM00924c[c]' + 'MAM01974c[c]' | cytosol | - | - | -
'MAR09576' | 'MAM01306c[c]' + 'MAM00990e[e]' ⇌ 'MAM00990c[c]' + 'MAM01306e[e]' | cytosol | - | - | -
'MAR07600' | 'MAM00514c[c]' + 'MAM01425c[c]' → 'MAM00560c[c]' + 'MAM01590c[c]' + 'MAM02039c[c]' | cytosol | - | - | -
'MAR07787' | 'MAM01623c[c]' → 'MAM01623e[e]' | cytosol | - | - | -
'MAR03993' | 2 'MAM02497c[c]' + 'MAM02555c[c]' + 2 'MAM02630c[c]' → 2 'MAM01588c[c]' + 'MAM02039c[c]' + 2 'MAM02040c[c]' + 'MAM02554c[c]' + 2 'MAM02609c[c]' | cytosol | - | - | -
'MAR08533' | 2 'MAM00638c[c]' + 'MAM02630c[c]' → 2 'MAM02040c[c]' + 2 'MAM02355c[c]' | cytosol | - | - | -
'MAR04214' | 'MAM02630c[c]' + 'MAM03089c[c]' → 'MAM02371c[c]' | cytosol | - | - | -
'MAR06719' | 'MAM01105c[c]' + 'MAM02630c[c]' → 'MAM00947c[c]' + 'MAM02039c[c]' + 'MAM02041c[c]' + 'MAM02578c[c]' | cytosol | - | - | -
'MAR06726' | 'MAM02630c[c]' + 'MAM02725c[c]' → 'MAM00654c[c]' + 'MAM01596c[c]' | cytosol | - | - | -
'MAR06096' | 'MAM02046c[c]' + 'MAM02998e[e]' → 'MAM02046e[e]' + 'MAM02998c[c]' | cytosol | - | - | -
'MAR06055' | 'MAM02998c[c]' ⇌ 'MAM02998e[e]' | cytosol | - | - | -
'MAR06098' | 'MAM02046c[c]' + 'MAM03052e[e]' → 'MAM02046e[e]' + 'MAM03052c[c]' | cytosol | - | - | -
'MAR08534' | 'MAM02682c[c]' + 'MAM03052c[c]' → 'MAM00734c[c]' + 'MAM02039c[c]' + 'MAM02681c[c]' | cytosol | - | - | -
'MAR06056' | 'MAM03052c[c]' ⇌ 'MAM03052e[e]' | cytosol | - | - | -
'MAR06129' | 'MAM01789e[e]' + 'MAM02046c[c]' → 'MAM01789c[c]' + 'MAM02046e[e]' | cytosol | - | - | -
'MAR08551' | 'MAM02046c[c]' + 'MAM02366e[e]' → 'MAM02046e[e]' + 'MAM02366c[c]' | cytosol | - | - | -
'MAR08635' | 'MAM01396e[e]' + 'MAM02046c[c]' → 'MAM01396c[c]' + 'MAM02046e[e]' | cytosol | - | - | -
'MAR08847' | 'MAM01659e[e]' + 'MAM02046c[c]' → 'MAM01659c[c]' + 'MAM02046e[e]' | cytosol | - | - | -
'MAR07951' | 'MAM01659c[c]' ⇌ 'MAM01659r[r]' | cytosol | - | - | -
'MAR08932' | 'MAM02046c[c]' + 'MAM02783e[e]' → 'MAM02046e[e]' + 'MAM02783c[c]' | cytosol | - | - | -
'MAR08936' | 'MAM02046c[c]' + 'MAM02794e[e]' → 'MAM02046e[e]' + 'MAM02794c[c]' | cytosol | - | - | -
'MAR03957' | 'MAM02183m[m]' + 'MAM02552m[m]' → 'MAM01306m[m]' + 'MAM01596m[m]' + 'MAM02553m[m]' | cytosol | - | - | -
'MAR04438' | 'MAM02999m[m]' ⇌ 'MAM02999c[c]' | cytosol | - | - | -
'MAR04159' | 'MAM03110c[c]' ⇌ 'MAM03111c[c]' | cytosol | - | - | -
'MAR08379' | 'MAM02750c[c]' + 'MAM03111c[c]' → 'MAM02039c[c]' + 'MAM02523c[c]' + 'MAM03106c[c]' | cytosol | - | - | -
'MAR07568' | 'MAM03109c[c]' + 'MAM03111c[c]' → 2 'MAM02039c[c]' + 'MAM02139e[e]' + 2 'MAM03106c[c]' | cytosol | - | - | -
'MAR07569' | 'MAM02139e[e]' + 'MAM03109c[c]' + 'MAM03111c[c]' → 2 'MAM02039c[c]' + 'MAM02141e[e]' + 2 'MAM03106c[c]' | cytosol | - | - | -
'MAR07570' | 'MAM02141e[e]' → 'MAM02141l[l]' | cytosol | - | - | -
'MAR04881' | 'MAM03111c[c]' + 'MAM03114r[r]' → 'MAM03111r[r]' + 'MAM03114c[c]' | cytosol | - | - | -
'MAR05424' | 'MAM02543c[c]' ⇌ 'MAM02543n[n]' | cytosol | - | - | -
'MAR04900' | 'MAM02630c[c]' ⇌ 'MAM02630x[x]' | cytosol | - | - | -
'MAR02122' | 'MAM02348x[x]' + 'MAM02391x[x]' → 'MAM01597x[x]' + 'MAM02388x[x]' | cytosol | - | - | -
'MAR07753' | 'MAM01307e[e]' + 'MAM02519e[e]' + 'MAM03037c[c]' → 'MAM01307c[c]' + 'MAM02519c[c]' + 'MAM03037e[e]' | cytosol | - | - | -
'MAR04077' | 'MAM02870c[c]' + 'MAM02923c[c]' → 'MAM01116c[c]' + 'MAM02039c[c]' + 'MAM02926c[c]' | cytosol | - | - | -
'MAR05013' | 'MAM02926c[c]' ⇌ 'MAM02926e[e]' | cytosol | - | - | -
'MAR10046' | 'MAM00235c[c]' → 'MAM00235e[e]' | cytosol | - | - | -
'MAR01512' | 'MAM03158c[c]' → 'MAM01066c[c]' | cytosol | - | - | -
'MAR04806' | 'MAM00266c[c]' + 'MAM01940c[c]' → 'MAM02039c[c]' + 'MAM02575c[c]' + 'MAM02980c[c]' | cytosol | - | - | -
'MAR01035' | 'MAM02026c[c]' ⇌ 'MAM02026r[r]' | cytosol | - | - | -
'MAR02388' | 'MAM01442e[e]' + 'MAM02519e[e]' + 'MAM02961e[e]' → 'MAM01442c[c]' + 'MAM02519c[c]' + 'MAM02961c[c]' | cytosol | - | - | -
'MAR07595' | 'MAM01442e[e]' + 2 'MAM02519e[e]' + 'MAM03089e[e]' → 'MAM01442c[c]' + 2 'MAM02519c[c]' + 'MAM03089c[c]' | cytosol | - | - | -
'MAR05080' | 'MAM03089c[c]' ⇌ 'MAM03089e[e]' | cytosol | - | - | -
'MAR09736' | 'MAM03089c[c]' + 'MAM00788e[e]' ⇌ 'MAM00788c[c]' + 'MAM03089e[e]' | cytosol | - | - | -
'MAR06518' | 'MAM02145c[c]' + 'MAM02464c[c]' → 'MAM02039c[c]' + 'MAM02819c[c]' + 'MAM02986c[c]' | cytosol | - | - | -
'MAR04619' | 'MAM01424c[c]' + 'MAM02990c[c]' → 'MAM01643c[c]' + 'MAM02040c[c]' + 'MAM02666c[c]' | cytosol | - | - | -
'MAR07630' | 'MAM01413c[c]' + 3 'MAM02519e[e]' → 'MAM01413e[e]' + 3 'MAM02519c[c]' | cytosol | - | - | -
'MAR06368' | 'MAM01668c[c]' ⇌ 'MAM01668e[e]' | cytosol | - | - | -
'MAR08224' | 'MAM01261c[c]' + 'MAM01947c[c]' → 'MAM01244c[c]' + 'MAM01597c[c]' | cytosol | - | - | -
'MAR08227' | 'MAM01261c[c]' + 'MAM02033c[c]' → 'MAM01245c[c]' + 'MAM01597c[c]' | cytosol | - | - | -
'MAR08225' | 'MAM01261c[c]' ⇌ 'MAM01261g[g]' | cytosol | - | - | -
'MAR04128' | 'MAM03107c[c]' ⇌ 'MAM03108c[c]' | cytosol | - | - | -
'MAR01818' | 'MAM01733c[c]' + 'MAM03108c[c]' → 'MAM03106c[c]' + 'MAM01731c[c]' | cytosol | - | - | -
'MAR00082' | 'MAM01880g[g]' + 'MAM03107g[g]' → 'MAM02039g[g]' + 'MAM03106g[g]' + 'MAM03584g[g]' | cytosol | - | - | -
'MAR01083' | 2 'MAM01950g[g]' + 'MAM03584g[g]' → 'MAM01856g[g]' + 2 'MAM01948g[g]' + 2 'MAM02039g[g]' | cytosol | - | - | -
'MAR08302' | 'MAM01856g[g]' + 2 'MAM03107g[g]' → 'MAM01916g[g]' + 2 'MAM02039g[g]' + 2 'MAM03106g[g]' | cytosol | - | - | -
'MAR08332' | 'MAM01950g[g]' + 'MAM02594g[g]' → 'MAM01948g[g]' + 'MAM02039g[g]' + 'MAM03133g[g]' | cytosol | - | - | -
'MAR08333' | 'MAM01950g[g]' + 'MAM03133g[g]' → 'MAM01851g[g]' + 'MAM01948g[g]' + 'MAM02039g[g]' | cytosol | - | - | -
'MAR08334' | 'MAM01950g[g]' + 'MAM02594g[g]' → 'MAM01948g[g]' + 'MAM02039g[g]' + 'MAM02164g[g]' | cytosol | - | - | -
'MAR08337' | 'MAM01592g[g]' + 'MAM02594g[g]' → 'MAM01590g[g]' + 'MAM02039g[g]' + 'MAM03138g[g]' | cytosol | - | - | -
'MAR08280' | 'MAM01950g[g]' + 'MAM02330g[g]' → 'MAM01948g[g]' + 'MAM02039g[g]' + 'MAM03095g[g]' | cytosol | - | - | -
'MAR08281' | 'MAM03095g[g]' + 'MAM03107g[g]' → 'MAM01914g[g]' + 'MAM02039g[g]' + 'MAM03106g[g]' | cytosol | - | - | -
'MAR08287' | 'MAM01950g[g]' + 'MAM03095g[g]' → 'MAM01948g[g]' + 'MAM01999g[g]' + 'MAM02039g[g]' | cytosol | - | - | -
'MAR01141' | 'MAM01950g[g]' + 'MAM03095g[g]' → 'MAM01948g[g]' + 'MAM02039g[g]' + 'MAM03577g[g]' | cytosol | - | - | -
'MAR08322' | 'MAM01950g[g]' + 'MAM02330g[g]' → 'MAM01948g[g]' + 'MAM02039g[g]' + 'MAM02331g[g]' | cytosol | - | - | -
'MAR08325' | 'MAM01592g[g]' + 'MAM02330g[g]' → 'MAM01590g[g]' + 'MAM02039g[g]' + 'MAM02904g[g]' | cytosol | - | - | -
'MAR08326' | 'MAM01950g[g]' + 'MAM02904g[g]' → 'MAM01948g[g]' + 'MAM02039g[g]' + 'MAM02199g[g]' | cytosol | - | - | -
'MAR08327' | 'MAM01592g[g]' + 'MAM02904g[g]' → 'MAM00744g[g]' + 'MAM01590g[g]' + 'MAM02039g[g]' | cytosol | - | - | -
'MAR07202' | 'MAM03107g[g]' + 'MAM03156g[g]' → 'MAM01921g[g]' + 'MAM02039g[g]' + 'MAM03106g[g]' | cytosol | - | - | -
'MAR07203' | 'MAM01921g[g]' + 'MAM03107g[g]' → 'MAM01906g[g]' + 'MAM02039g[g]' + 'MAM03106g[g]' | cytosol | - | - | -
'MAR07335' | 'MAM01592g[g]' + 'MAM02323g[g]' → 'MAM01590g[g]' + 'MAM02039g[g]' + 'MAM02201g[g]' | cytosol | - | - | -
'MAR11372' | 'MAM01991c[c]' ⇌ 'MAM01991e[e]' | cytosol | - | - | -
'MAR08089' | 'MAM02325m[m]' → 'MAM02325c[c]' | cytosol | - | - | -
'MAR04103' | 'MAM02034m[m]' + 'MAM02633m[m]' → 'MAM01596m[m]' + 'MAM01948m[m]' + 'MAM02696m[m]' | cytosol | - | - | -
'MAR08098' | 'MAM02358m[m]' + 'MAM02633m[m]' → 'MAM00989m[m]' + 'MAM01370m[m]' | cytosol | - | - | -
'MAR06385' | 'MAM03107c[c]' + 'MAM03114r[r]' → 'MAM03107r[r]' + 'MAM03114c[c]' | cytosol | - | - | -
'MAR08274' | 'MAM01371m[m]' + 'MAM01752m[m]' → 'MAM01285m[m]' + 'MAM01747m[m]' | cytosol | - | - | -
'MAR05036' | 'MAM02038m[m]' → 'MAM02038c[c]' | cytosol | - | - | -
'MAR01485' | 'MAM02403c[c]' → 'MAM02403m[m]' | cytosol | - | - | -
'MAR04477' | 'MAM01761c[c]' ⇌ 'MAM02846c[c]' | cytosol | - | - | -
'MAR04352' | 'MAM02845c[c]' ⇌ 'MAM02846c[c]' | cytosol | - | - | -
'MAR08483' | 'MAM01756n[n]' + 'MAM02040n[n]' → 'MAM01755n[n]' + 'MAM02039n[n]' + 'MAM02759n[n]' | cytosol | - | - | -
'MAR04536' | 'MAM01592n[n]' + 'MAM02759n[n]' → 'MAM01623n[n]' + 'MAM02543n[n]' | cytosol | - | - | -
'MAR07794' | 'MAM02040n[n]' + 'MAM02759n[n]' → 'MAM02039n[n]' + 2 'MAM02751n[n]' | cytosol | - | - | -
'MAR08664' | 'MAM00084m[m]' → 'MAM02040m[m]' + 'MAM02192m[m]' | cytosol | - | - | -
'MAR06452' | 'MAM00106m[m]' + 'MAM01597m[m]' + 'MAM01802m[m]' + 'MAM02040m[m]' + 'MAM02552m[m]' → 'MAM01261m[m]' + 'MAM01803m[m]' + 'MAM02039m[m]' + 'MAM02553m[m]' + 'MAM03982m[m]' | cytosol | - | - | -
'MAR08362' | 'MAM01260n[n]' + 'MAM01597n[n]' ⇌ 'MAM01261n[n]' + 'MAM01513n[n]' | cytosol | - | - | -
'MAR04744' | 2 'MAM01074c[c]' → 'MAM02039c[c]' + 2 'MAM02040c[c]' + 'MAM02756c[c]' | cytosol | - | - | -
'MAR06395' | 'MAM01368e[e]' + 2 'MAM01822e[e]' → 'MAM01655e[e]' + 2 'MAM01821e[e]' + 2 'MAM02039e[e]' | cytosol | - | - | -
'MAR08846' | 'MAM01655c[c]' ⇌ 'MAM01655e[e]' | cytosol | - | - | -
'MAR00187' | 'MAM02344e[e]' → 'MAM02344c[c]' | cytosol | - | - | -
'MAR00195' | 'MAM02494e[e]' → 'MAM02494c[c]' | cytosol | - | - | -
'MAR00199' | 'MAM00128e[e]' → 'MAM00128c[c]' | cytosol | - | - | -
'MAR00212' | 'MAM02690e[e]' → 'MAM02690c[c]' | cytosol | - | - | -
'MAR00216' | 'MAM02674e[e]' → 'MAM02674c[c]' | cytosol | - | - | -
'MAR00225' | 'MAM02675e[e]' → 'MAM02675c[c]' | cytosol | - | - | -
'MAR00232' | 'MAM01197e[e]' → 'MAM01197c[c]' | cytosol | - | - | -
'MAR00236' | 'MAM02456e[e]' → 'MAM02456c[c]' | cytosol | - | - | -
'MAR00244' | 'MAM01238e[e]' → 'MAM01238c[c]' | cytosol | - | - | -
'MAR00248' | 'MAM02938e[e]' → 'MAM02938c[c]' | cytosol | - | - | -
'MAR00254' | 'MAM00019e[e]' → 'MAM00019c[c]' | cytosol | - | - | -
'MAR00258' | 'MAM01585e[e]' → 'MAM01585c[c]' | cytosol | - | - | -
'MAR00262' | 'MAM02646e[e]' → 'MAM02646c[c]' | cytosol | - | - | -
'MAR07155' | 2 'MAM02646c[c]' ⇌ 2 'MAM02646r[r]' | cytosol | - | - | -
'MAR00266' | 'MAM01778e[e]' → 'MAM01778c[c]' | cytosol | - | - | -
'MAR00282' | 'MAM01771e[e]' → 'MAM01771c[c]' | cytosol | - | - | -
'MAR00292' | 'MAM01584e[e]' → 'MAM01584c[c]' | cytosol | - | - | -
'MAR00296' | 'MAM01235e[e]' → 'MAM01235c[c]' | cytosol | - | - | -
'MAR00318' | 'MAM01583e[e]' → 'MAM01583c[c]' | cytosol | - | - | -
'MAR00330' | 'MAM02385e[e]' → 'MAM02385c[c]' | cytosol | - | - | -
'MAR00348' | 'MAM02389e[e]' → 'MAM02389c[c]' | cytosol | - | - | -
'MAR00364' | 'MAM01741e[e]' → 'MAM01741c[c]' | cytosol | - | - | -
'MAR00376' | 'MAM01689e[e]' → 'MAM01689c[c]' | cytosol | - | - | -
'MAR00396' | 'MAM02387e[e]' → 'MAM02387c[c]' | cytosol | - | - | -
'MAR00400' | 'MAM01932e[e]' → 'MAM01932c[c]' | cytosol | - | - | -
'MAR00404' | 'MAM01696e[e]' → 'MAM01696c[c]' | cytosol | - | - | -
'MAR00408' | 'MAM01362e[e]' → 'MAM01362c[c]' | cytosol | - | - | -
'MAR00412' | 'MAM01291e[e]' → 'MAM01291c[c]' | cytosol | - | - | -
'MAR03959' | 'MAM02631c[c]' ⇌ 'MAM02631e[e]' | cytosol | - | - | -
'MAR04848' | 'MAM02159c[c]' ⇌ 'MAM02159e[e]' | cytosol | - | - | -
'MAR04973' | 'MAM02453c[c]' ⇌ 'MAM02453e[e]' | cytosol | - | - | -
'MAR04980' | 'MAM02997c[c]' ⇌ 'MAM02997e[e]' | cytosol | - | - | -
'MAR04985' | 'MAM02037c[c]' ⇌ 'MAM02037e[e]' | cytosol | - | - | -
'MAR04993' | 'MAM02817c[c]' ⇌ 'MAM02817e[e]' | cytosol | - | - | -
'MAR04996' | 'MAM01962e[e]' → 'MAM01962c[c]' | cytosol | - | - | -
'MAR05000' | 'MAM01796c[c]' ⇌ 'MAM01796e[e]' | cytosol | - | - | -
'MAR05010' | 'MAM02815c[c]' ⇌ 'MAM02815e[e]' | cytosol | - | - | -
'MAR06424' | 'MAM01330c[c]' ⇌ 'MAM01330e[e]' | cytosol | - | - | -
'MAR06516' | 'MAM02145c[c]' ⇌ 'MAM02145e[e]' | cytosol | - | - | -
'MAR07690' | 'MAM02754c[c]' ⇌ 'MAM02754e[e]' | cytosol | - | - | -
'MAR07994' | 'MAM03141c[c]' ⇌ 'MAM03141e[e]' | cytosol | - | - | -
'MAR08031' | 'MAM01647c[c]' ⇌ 'MAM01647e[e]' | cytosol | - | - | -
'MAR08039' | 'MAM01617c[c]' ⇌ 'MAM01617e[e]' | cytosol | - | - | -
'MAR08042' | 'MAM01344c[c]' ⇌ 'MAM01344e[e]' | cytosol | - | - | -
'MAR08045' | 'MAM02653c[c]' ⇌ 'MAM02653e[e]' | cytosol | - | - | -
'MAR08048' | 'MAM02673c[c]' ⇌ 'MAM02673e[e]' | cytosol | - | - | -
'MAR08051' | 'MAM03001c[c]' ⇌ 'MAM03001e[e]' | cytosol | - | - | -
'MAR08054' | 'MAM02587c[c]' ⇌ 'MAM02587e[e]' | cytosol | - | - | -
'MAR08057' | 'MAM01765c[c]' ⇌ 'MAM01765e[e]' | cytosol | - | - | -
'MAR08214' | 'MAM01695c[c]' ⇌ 'MAM01695e[e]' | cytosol | - | - | -
'MAR08340' | 'MAM02337c[c]' ⇌ 'MAM02337e[e]' | cytosol | - | - | -
'MAR08595' | 'MAM02386c[c]' ⇌ 'MAM02386e[e]' | cytosol | - | - | -
'MAR08600' | 'MAM00002c[c]' ⇌ 'MAM00002e[e]' | cytosol | - | - | -
'MAR08612' | 'MAM01361e[e]' → 'MAM01361c[c]' | cytosol | - | - | -
'MAR08636' | 'MAM01632c[c]' ⇌ 'MAM01632e[e]' | cytosol | - | - | -
'MAR08678' | 'MAM01615c[c]' ⇌ 'MAM01615e[e]' | cytosol | - | - | -
'MAR08696' | 'MAM01385c[c]' ⇌ 'MAM01385e[e]' | cytosol | - | - | -
'MAR08760' | 'MAM01745e[e]' → 'MAM01745c[c]' | cytosol | - | - | -
'MAR08867' | 'MAM01758c[c]' ⇌ 'MAM01758e[e]' | cytosol | - | - | -
'MAR04754' | 'MAM02804c[c]' → 'MAM02804m[m]' | cytosol | - | - | -
'MAR04755' | 3 'MAM02630m[m]' + 'MAM02804m[m]' → 3 'MAM02041m[m]' + 'MAM02803m[m]' | cytosol | - | - | -
'MAR04756' | 'MAM02803c[c]' ⇌ 'MAM02803m[m]' | cytosol | - | - | -
'MAR01643' | 3 'MAM02630m[m]' + 2 'MAM02804m[m]' → 6 'MAM02040m[m]' + 2 'MAM02803m[m]' | cytosol | - | - | -
'MAR06517' | 'MAM02145c[c]' ⇌ 'MAM02145m[m]' | cytosol | - | - | -
'MAR07995' | 'MAM03141c[c]' ⇌ 'MAM03141m[m]' | cytosol | - | - | -
'MAR08414' | 'MAM02631c[c]' ⇌ 'MAM02631x[x]' | cytosol | - | - | -
'MAR08754' | 'MAM02159c[c]' → 'MAM02159x[x]' | cytosol | - | - | -
'MAR08756' | 'MAM01796c[c]' ⇌ 'MAM01796x[x]' | cytosol | - | - | -
'MAR07653' | 'MAM01133c[c]' ⇌ 'MAM01133n[n]' | cytosol | - | - | -
'MAR07654' | 'MAM01133n[n]' + 'MAM02040n[n]' → 'MAM02039n[n]' + 'MAM02492n[n]' + 'MAM02751n[n]' | cytosol | - | - | -
'MAR08024' | 'MAM00204c[c]' ⇌ 'MAM00204n[n]' | cytosol | - | - | -
'MAR08412' | 'MAM02631c[c]' ⇌ 'MAM02631n[n]' | cytosol | - | - | -
'MAR08844' | 'MAM00531c[c]' ⇌ 'MAM00531n[n]' | cytosol | - | - | -
'MAR08836' | 'MAM00531n[n]' + 2 'MAM02040n[n]' → 'MAM00521n[n]' + 'MAM02039n[n]' + 'MAM02751n[n]' + 'MAM02759n[n]' | cytosol | - | - | -
'MAR05053' | 'MAM01986l[l]' → 'MAM01986c[c]' | cytosol | - | - | -
'MAR05059' | 'MAM02770l[l]' → 'MAM02770c[c]' | cytosol | - | - | -
'MAR05064' | 'MAM01307l[l]' → 'MAM01307c[c]' | cytosol | - | - | -
'MAR07224' | 'MAM02054e[e]' → 'MAM02054l[l]' | cytosol | - | - | -
'MAR07374' | 'MAM02278e[e]' → 'MAM02278l[l]' | cytosol | - | - | -
'MAR07454' | 'MAM02288e[e]' → 'MAM02288l[l]' | cytosol | - | - | -
'MAR07455' | 'MAM02040l[l]' + 'MAM02288l[l]' → 'MAM02279l[l]' + 'MAM02543l[l]' | cytosol | - | - | -
'MAR07456' | 'MAM02040l[l]' + 'MAM02279l[l]' → 'MAM02039l[l]' + 'MAM02280l[l]' + 'MAM02946l[l]' | cytosol | - | - | -
'MAR07457' | 2 'MAM02040l[l]' + 'MAM02280l[l]' → 2 'MAM01910l[l]' + 'MAM02281l[l]' | cytosol | - | - | -
'MAR07458' | 'MAM02040l[l]' + 'MAM02281l[l]' → 'MAM02039l[l]' + 'MAM02282l[l]' + 'MAM02946l[l]' | cytosol | - | - | -
'MAR07460' | 'MAM02040l[l]' + 'MAM02282l[l]' → 'MAM02283l[l]' + 'MAM02527l[l]' | cytosol | - | - | -
'MAR07461' | 'MAM02040l[l]' + 'MAM02283l[l]' → 'MAM01910l[l]' + 'MAM02284l[l]' | cytosol | - | - | -
'MAR07462' | 2 'MAM02040l[l]' + 'MAM02284l[l]' → 'MAM02039l[l]' + 'MAM02286l[l]' + 'MAM02527l[l]' + 'MAM02946l[l]' | cytosol | - | - | -
'MAR07465' | 'MAM02040l[l]' + 'MAM02286l[l]' → 'MAM01910l[l]' + 'MAM02287l[l]' | cytosol | - | - | -
'MAR07466' | 'MAM02040l[l]' + 'MAM02287l[l]' → 'MAM01801l[l]' + 'MAM02527l[l]' | cytosol | - | - | -
'MAR07467' | 'MAM01801l[l]' + 'MAM02040l[l]' → 'MAM01611l[l]' + 'MAM01910l[l]' | cytosol | - | - | -
'MAR07468' | 'MAM01611l[l]' + 'MAM02040l[l]' → 'MAM02527l[l]' + 'MAM03000l[l]' | cytosol | - | - | -
'MAR07463' | 'MAM02040l[l]' + 'MAM02284l[l]' → 'MAM02039l[l]' + 'MAM02285l[l]' + 'MAM02946l[l]' | cytosol | - | - | -
'MAR07464' | 'MAM02040l[l]' + 'MAM02285l[l]' → 'MAM02286l[l]' + 'MAM02527l[l]' | cytosol | - | - | -
'MAR07459' | 2 'MAM02040l[l]' + 'MAM02281l[l]' → 'MAM02039l[l]' + 'MAM02283l[l]' + 'MAM02527l[l]' + 'MAM02946l[l]' | cytosol | - | - | -
'MAR07483' | 'MAM02303e[e]' → 'MAM02303l[l]' | cytosol | - | - | -
'MAR07484' | 'MAM02040l[l]' + 'MAM02303l[l]' → 'MAM02299l[l]' + 'MAM02543l[l]' | cytosol | - | - | -
'MAR07485' | 'MAM02040l[l]' + 'MAM02299l[l]' → 'MAM02039l[l]' + 'MAM02300l[l]' + 'MAM02946l[l]' | cytosol | - | - | -
'MAR07486' | 2 'MAM02040l[l]' + 'MAM02300l[l]' → 2 'MAM01910l[l]' + 'MAM02301l[l]' | cytosol | - | - | -
'MAR07487' | 'MAM02040l[l]' + 'MAM02301l[l]' → 'MAM02039l[l]' + 'MAM02302l[l]' + 'MAM02946l[l]' | cytosol | - | - | -
'MAR07489' | 2 'MAM02040l[l]' + 'MAM02302l[l]' → 'MAM02283l[l]' + 2 'MAM02527l[l]' | cytosol | - | - | -
'MAR07488' | 3 'MAM02040l[l]' + 'MAM02301l[l]' → 'MAM02039l[l]' + 'MAM02283l[l]' + 2 'MAM02527l[l]' + 'MAM02946l[l]' | cytosol | - | - | -
'MAR07512' | 'MAM01525e[e]' → 'MAM01525l[l]' | cytosol | - | - | -
'MAR07524' | 'MAM01533e[e]' → 'MAM01533l[l]' | cytosol | - | - | -
'MAR07540' | 'MAM01543e[e]' → 'MAM01543l[l]' | cytosol | - | - | -
'MAR07556' | 'MAM01554e[e]' → 'MAM01554l[l]' | cytosol | - | - | -
'MAR07581' | 'MAM02672e[e]' → 'MAM02672l[l]' | cytosol | - | - | -
'MAR07584' | 'MAM02510e[e]' → 'MAM02510l[l]' | cytosol | - | - | -
'MAR08200' | 'MAM01324c[c]' ⇌ 'MAM01324l[l]' | cytosol | - | - | -
'MAR08208' | 'MAM02947c[c]' ⇌ 'MAM02947l[l]' | cytosol | - | - | -
'MAR08216' | 'MAM01694c[c]' ⇌ 'MAM01694l[l]' | cytosol | - | - | -
'MAR08146' | 'MAM01972c[c]' ⇌ 'MAM01972g[g]' | cytosol | - | - | -
'MAR08193' | 'MAM02525c[c]' ⇌ 'MAM02525g[g]' | cytosol | - | - | -
'MAR08207' | 'MAM02947c[c]' ⇌ 'MAM02947g[g]' | cytosol | - | - | -
'MAR07272' | 'MAM01734c[c]' → 'MAM01734r[r]' | cytosol | - | - | -
'MAR08383' | 'MAM01734r[r]' + 'MAM01964r[r]' → 'MAM01733r[r]' + 'MAM02039r[r]' + 'MAM02483r[r]' | cytosol | - | - | -
'MAR08384' | 'MAM01734r[r]' + 'MAM02483r[r]' → 'MAM01733r[r]' + 'MAM02039r[r]' + 'MAM02431r[r]' | cytosol | - | - | -
'MAR08385' | 'MAM01734r[r]' + 'MAM02431r[r]' → 'MAM01733r[r]' + 'MAM02039r[r]' + 'MAM02433r[r]' | cytosol | - | - | -
'MAR08058' | 'MAM01765c[c]' ⇌ 'MAM01765r[r]' | cytosol | - | - | -
'MAR08350' | 'MAM01685c[c]' ⇌ 'MAM01685r[r]' | cytosol | - | - | -
'MAR01449' | 'MAM02131x[x]' → 'MAM01261x[x]' + 'MAM01253x[x]' | cytosol | - | - | -
'MAR01645' | 'MAM00564x[x]' ⇌ 'MAM00564c[c]' | cytosol | - | - | -
'MAR02272' | 'MAM02939l[l]' → 'MAM02939r[r]' | cytosol | - | - | -
'MAR02275' | 'MAM01514r[r]' ⇌ 'MAM01514c[c]' | cytosol | - | - | -
'MAR04439' | 'MAM00159m[m]' ⇌ 'MAM00159c[c]' | cytosol | - | - | -
'MAR04783' | 'MAM01648c[c]' ⇌ 'MAM01648r[r]' | cytosol | - | - | -
'MAR06485' | 'MAM01977m[m]' ⇌ 'MAM01977c[c]' | cytosol | - | - | -
'MAR06873' | 'MAM01600c[c]' → 'MAM01600e[e]' | cytosol | - | - | -
'MAR06899' | 'MAM03621e[e]' → 'MAM03621c[c]' | cytosol | - | - | -
'MAR09823' | 'MAM02349e[e]' ⇌ 'MAM02349c[c]' | cytosol | - | - | -
'MAR09930' | 'MAM02123c[c]' ⇌ 'MAM02123e[e]' | cytosol | - | - | -
'MAR10012' | 'MAM02402r[r]' ⇌ 'MAM02402c[c]' | cytosol | - | - | -
'MAR10013' | 'MAM02402x[x]' ⇌ 'MAM02402c[c]' | cytosol | - | - | -
'MAR10175' | 'MAM01616r[r]' ⇌ 'MAM01616c[c]' | cytosol | - | - | -
'MAR10465' | 'MAM03836e[e]' → 'MAM03836c[c]' | cytosol | - | - | -
'MAR10460' | 'MAM02682c[c]' + 'MAM03836c[c]' → 'MAM02681c[c]' + 'MAM03837c[c]' | cytosol | - | - | -
'MAR10481' | 'MAM03039e[e]' ⇌ 'MAM03039c[c]' | cytosol | - | - | -
'MAR00142' | 'MAM00240e[e]' ⇌ 'MAM00240c[c]' | cytosol | - | - | -
'MAR01514' | 'MAM10006e[e]' ⇌ 'MAM10006c[c]' | cytosol | - | - | -
'MAR01728' | 'MAM02959e[e]' ⇌ 'MAM02959c[c]' | cytosol | - | - | -
'MAR09834' | 'MAM03150e[e]' ⇌ 'MAM03150c[c]' | cytosol | - | - | -
'MAR11649' | 'MAM02750e[e]' → 'MAM02750c[c]' | cytosol | - | - | -
'MAR08535' | 'MAM02682c[c]' + 'MAM03099c[c]' → 'MAM02039c[c]' + 'MAM02681c[c]' + 'MAM03100c[c]' | cytosol | - | - | -
'MAR04631' | 'MAM02529c[c]' → 'MAM02528c[c]' | cytosol | - | - | -
'MAR07974' | 'MAM01069c[c]' + 'MAM02682c[c]' → 'MAM01071c[c]' + 'MAM02039c[c]' + 'MAM02681c[c]' | cytosol | - | - | -
'MAR07978' | 'MAM02682c[c]' + 'MAM02969c[c]' → 'MAM02039c[c]' + 'MAM02681c[c]' + 'MAM02968c[c]' | cytosol | - | - | -
'MAR01473' | 'MAM02932c[c]' → 'MAM02336c[c]' | cytosol | - | - | -
'MAR08206' | 'MAM01679g[g]' + 'MAM02682g[g]' → 'MAM02039g[g]' + 'MAM02681g[g]' + 'MAM02947g[g]' | cytosol | - | - | -
'MAR08212' | 'MAM01694g[g]' + 'MAM02682g[g]' → 'MAM01695g[g]' + 'MAM02039g[g]' + 'MAM02681g[g]' | cytosol | - | - | -
'MAR08130' | 4 'MAM02040l[l]' + 'MAM02691l[l]' → 'MAM01700l[l]' + 4 'MAM01974l[l]' | cytosol | - | - | -
'MAR08136' | 'MAM02040l[l]' + 'MAM02118l[l]' → 'MAM01974l[l]' + 'MAM02691l[l]' | cytosol | - | - | -
'MAR08140' | 'MAM02040l[l]' + 'MAM02104l[l]' → 'MAM01974l[l]' + 'MAM02118l[l]' | cytosol | - | - | -
'MAR04757' | 3 'MAM02630c[c]' + 'MAM02804c[c]' → 3 'MAM02041c[c]' + 'MAM02803c[c]' | cytosol | - | - | -
'MAR08697' | 'MAM01385c[c]' + 'MAM02630c[c]' → 2 'MAM02832c[c]' | cytosol | - | - | -
'MAR04550' | 'MAM02460c[c]' + 'MAM02630c[c]' → 'MAM01839c[c]' | cytosol | - | - | -
'MAR07688' | 'MAM02682c[c]' + 'MAM02754c[c]' → 'MAM01021c[c]' + 'MAM02039c[c]' + 'MAM02681c[c]' | cytosol | - | - | -
'MAR04858' | 'MAM01910c[c]' ⇌ 'MAM01910e[e]' | cytosol | - | - | -
'MAR08877' | 'MAM01910e[e]' + 2 'MAM02519e[e]' → 'MAM01910c[c]' + 2 'MAM02519c[c]' | cytosol | - | - | -
'MAR05023' | 'MAM02579c[c]' ⇌ 'MAM02579e[e]' | cytosol | - | - | -
'MAR07904' | 'MAM02519e[e]' + 'MAM02885e[e]' → 'MAM02519c[c]' + 'MAM02885c[c]' | cytosol | - | - | -
'MAR07946' | 'MAM01789e[e]' + 2 'MAM02519e[e]' → 'MAM01789c[c]' + 2 'MAM02519c[c]' | cytosol | - | - | -
'MAR08429' | 'MAM01619e[e]' + 2 'MAM02519e[e]' → 'MAM01619c[c]' + 2 'MAM02519c[c]' | cytosol | - | - | -
'MAR08732' | 3 'MAM02519e[e]' + 'MAM02885e[e]' → 3 'MAM02519c[c]' + 'MAM02885c[c]' | cytosol | - | - | -
'MAR08853' | 3 'MAM02519e[e]' + 'MAM02991e[e]' → 3 'MAM02519c[c]' + 'MAM02991c[c]' | cytosol | - | - | -
'MAR08889' | 'MAM01393e[e]' + 2 'MAM02519e[e]' → 'MAM01393c[c]' + 2 'MAM02519c[c]' | cytosol | - | - | -
'MAR08911' | 'MAM02171e[e]' + 'MAM02519e[e]' → 'MAM02171c[c]' + 'MAM02519c[c]' | cytosol | - | - | -
'MAR08912' | 'MAM02171e[e]' + 2 'MAM02519e[e]' → 'MAM02171c[c]' + 2 'MAM02519c[c]' | cytosol | - | - | -
'MAR08939' | 'MAM02519e[e]' + 'MAM02674e[e]' → 'MAM02519c[c]' + 'MAM02674c[c]' | cytosol | - | - | -
'MAR08940' | 'MAM02519e[e]' + 'MAM02646e[e]' → 'MAM02519c[c]' + 'MAM02646c[c]' | cytosol | - | - | -
'MAR08941' | 'MAM02519e[e]' + 'MAM02938e[e]' → 'MAM02519c[c]' + 'MAM02938c[c]' | cytosol | - | - | -
'MAR08942' | 'MAM01771e[e]' + 'MAM02519e[e]' → 'MAM01771c[c]' + 'MAM02519c[c]' | cytosol | - | - | -
'MAR08943' | 'MAM01362e[e]' + 'MAM02519e[e]' → 'MAM01362c[c]' + 'MAM02519c[c]' | cytosol | - | - | -
'MAR08944' | 'MAM01291e[e]' + 'MAM02519e[e]' → 'MAM01291c[c]' + 'MAM02519c[c]' | cytosol | - | - | -
'MAR08945' | 'MAM01689e[e]' + 'MAM02519e[e]' → 'MAM01689c[c]' + 'MAM02519c[c]' | cytosol | - | - | -
'MAR08946' | 'MAM02385e[e]' + 'MAM02519e[e]' → 'MAM02385c[c]' + 'MAM02519c[c]' | cytosol | - | - | -
'MAR08947' | 'MAM02519e[e]' + 'MAM02564e[e]' → 'MAM02519c[c]' + 'MAM02564c[c]' | cytosol | - | - | -
'MAR04898' | 'MAM02630c[c]' ⇌ 'MAM02630m[m]' | cytosol | - | - | -
'MAR00133' | 'MAM00657m[m]' + 'MAM02630m[m]' → 'MAM02040m[m]' + 'MAM03173m[m]' | cytosol | - | - | -
'MAR00132' | 'MAM02877m[m]' + 'MAM03173m[m]' → 'MAM02039m[m]' + 'MAM02871m[m]' + 'MAM03174m[m]' | cytosol | - | - | -
'MAR03371' | 'MAM01576m[m]' + 'MAM02630m[m]' → 'MAM02041m[m]' + 'MAM03030m[m]' | cytosol | - | - | -
'MAR03374' | 'MAM03030m[m]' ⇌ 'MAM03358m[m]' | cytosol | - | - | -
'MAR03376' | 'MAM03358m[m]' ⇌ 'MAM03359m[m]' | cytosol | - | - | -
'MAR05046' | 'MAM01450l[l]' ⇌ 'MAM01450m[m]' | cytosol | - | - | -
'MAR08125' | 'MAM02104c[c]' → 'MAM02104l[l]' | cytosol | - | - | -
'MAR07201' | 'MAM03156r[r]' → 'MAM03156g[g]' | cytosol | - | - | -
'MAR07740' | 'MAM02682c[c]' ⇌ 'MAM02682g[g]' | cytosol | - | - | -
'MAR04894' | 'MAM02630c[c]' ⇌ 'MAM02630r[r]' | cytosol | - | - | -
'MAR08234' | 'MAM02930c[c]' ⇌ 'MAM02930r[r]' | cytosol | - | - | -
'MAR08239' | 'MAM02928c[c]' ⇌ 'MAM02928r[r]' | cytosol | - | - | -
'MAR00131' | 'MAM02877m[m]' + 'MAM03175m[m]' → 'MAM02039m[m]' + 'MAM02871m[m]' + 'MAM03103m[m]' | cytosol | - | - | -
'MAR03932' | 2 'MAM01126c[c]' + 'MAM02630c[c]' → 2 'MAM01123c[c]' | cytosol | - | - | -
'MAR05380' | 'MAM00093m[m]' + 'MAM01802m[m]' → 'MAM01803m[m]' + 'MAM03557m[m]' | cytosol | - | - | -
'MAR05408' | 'MAM00095m[m]' + 'MAM01802m[m]' → 'MAM01803m[m]' + 'MAM03556m[m]' | cytosol | - | - | -
'MAR06498' | 'MAM03654c[c]' ⇌ 'MAM03654r[r]' | cytosol | - | - | -
'MAR06593' | 'MAM02189m[m]' → 'MAM02189c[c]' | cytosol | - | - | -
'MAR07190' | 2 'MAM02678c[c]' ⇌ 2 'MAM02678r[r]' | cytosol | - | - | -
'MAR09942' | 'MAM02040l[l]' + 'MAM04077l[l]' → 'MAM01450l[l]' + 'MAM01932l[l]' + 'MAM02039l[l]' | cytosol | - | - | -
'MAR09943' | 'MAM02040l[l]' + 'MAM04076l[l]' → 'MAM01450l[l]' + 'MAM02039l[l]' + 'MAM02387l[l]' | cytosol | - | - | -
'MAR09945' | 'MAM02040l[l]' + 'MAM04079l[l]' → 'MAM01450l[l]' + 'MAM01784l[l]' + 'MAM02039l[l]' | cytosol | - | - | -
'MAR09947' | 'MAM02040l[l]' + 'MAM04080l[l]' → 'MAM01450l[l]' + 'MAM01689l[l]' + 'MAM02039l[l]' | cytosol | - | - | -
'MAR07779' | 'MAM02555c[c]' → 'MAM02555x[x]' | cytosol | - | - | -
'MAR11507' | 'MAM03777c[c]' → 'MAM03777e[e]' | cytosol | - | - | -